Citric acid cycle in Helicobacter pylori GAM231Ai
Subsystem of AGORA2 Helicobacter pylori GAM231Ai, a genome-scale metabolic model of Helicobacter pylori GAM231Ai, version 2.01. It holds 15 reactions and 18 genes.
Reactions are grouped by the subsystem they have in other AGORA2 strains.

- Citrate ⇌ cis-Aconitate + H2O in the cytoplasm. aconitase (half-reaction A, Citrate hydro-lyase) (EC 4.2.1.3), encoded by HMPREF1405_RS04880.
- cis-Aconitate + H2O ⇌ Isocitrate in the cytoplasm. aconitase (half-reaction B, Isocitrate hydro-lyase) (EC 4.2.1.3), encoded by HMPREF1405_RS04880.
- Isocitrate + NADP+ → 2-Oxoglutarate + CO2 + NADPH in the cytoplasm. Isocitrate Dehydrogenase (NADP) (EC 1.1.1.42), encoded by 1159033.3.359_7.peg.
- CO2 + Reduced ferredoxin + Succinyl-CoA ⇌ 2-Oxoglutarate + CoA + Oxidized ferredoxin + H+ in the cytoplasm. 2-oxoglutarate synthase (rev) (EC 1.2.7.3), encoded by 1159033.3.1515_16.peg or 1159033.3.1516_14.peg or 1159033.3.1517_15.peg or 1159033.3.1518_17.peg.
- Citrate + CoA + H+ ⇌ Acetyl-CoA + H2O + Oxaloacetate in the cytoplasm. Oxaloacetate synthase, reversible (EC 2.3.3.1, 2.3.3.3, 4.1.3.7), encoded by 1159033.3.360.peg.
- FAD + L-malate ⇌ FADH2 + Oxaloacetate in the cytoplasm. (S)-Malate:FAD oxidoreductase (EC 1.1.5.4), encoded by WP_001941617.1 or HMPREF1405_RS04095.
- ITP(3-) + Oxaloacetate → CO2 + IDP(3-) + Phosphoenolpyruvate in the cytoplasm. ITP oxaloacetate carboxy lyase adding ITP phosphoenolpyruvate forming, irreversible, encoded by HMPREF1405_RS09000 or WP_001942409.1.
- FADH2 + Ubiquinone-8 ⇌ FAD + Ubiquinol-8 in the cytoplasm. succinate dehyrdogenase (EC 1.3.99.1), encoded by HMPREF1405_RS03595 and HMPREF1405_RS03600.
- Fumarate + Menaquinol 8 → Menaquinone 8 + Succinate in the cytoplasm. fumarate reductase (EC 1.3.99.1), encoded by 1159033.3.849_25.peg or 1159033.3.850_22.peg.
- L-malate + Menaquinone 8 → Menaquinol 8 + Oxaloacetate in the cytoplasm. Malate dehydrogenase (menaquinone 8 as acceptor) (EC 1.1.5.4), encoded by 1159033.3.956_40.peg.
- FAD + Succinate ⇌ FADH2 + Fumarate in the cytoplasm. succinate dehydrogenase (EC 1.3.5.2), encoded by (HMPREF1405_RS03600 and HMPREF1405_RS03595 and unknown gene) or WP_001941531.1.
- 2-Demethylmenaquinol 8 + Fumarate → 2-Demethylmenaquinone 8 + Succinate in the cytoplasm. fumarate reductase (EC 1.3.99.1), encoded by 1159033.3.849_25.peg or 1159033.3.850_22.peg.
- Fumarate + Ubiquinol-8 → Ubiquinone-8 + Succinate in the cytoplasm. fumarate reductase (EC 1.3.99.1), no gene assigned.
- Fumarate + H2O ⇌ L-malate in the cytoplasm. Fumarase (EC 4.2.1.2), encoded by 1159033.3.284_36.peg.
- L-malate + Ubiquinone-8 → Oxaloacetate + Ubiquinol-8 in the cytoplasm. Malate dehydrogenase (ubiquinone 8 as acceptor) (EC 1.1.5.4), encoded by 1159033.3.956_40.peg.

Genes: HMPREF1405_RS04880, 1159033.3.849_25.peg, 1159033.3.850_22.peg, 1159033.3.284_36.peg, 1159033.3.359_7.peg, WP_001941617.1, HMPREF1405_RS04095, 1159033.3.956_40.peg, HMPREF1405_RS09000, WP_001942409.1, 1159033.3.360.peg, 1159033.3.1515_16.peg, 1159033.3.1516_14.peg, 1159033.3.1517_15.peg, 1159033.3.1518_17.peg, HMPREF1405_RS03600, HMPREF1405_RS03595, WP_001941531.1